One subsystem of cmtKEGG (sysbiomics/Cordyceps_militaris-GEM), a genome-scale metabolic model of an organism or community that the file does not name: 20 reactions and 18 genes.

reaction | equation | compartment | EC | gene rule | PMID
NAD+ glycohydrolase | H2O + NAD+ ⇌ Nicotinamide + ADP-ribose | system | 3.2.2.5, 3.2.2.6, 3.5.1.- | CCM_01648 or CCM_04691 or CCM_05249 or CCM_05955 | -
NAD+ phosphohydrolase | H2O + NAD+ ⇌ AMP + Nicotinamide D-ribonucleotide | system | 3.6.1.9, 3.6.1.22 | CCM_07360 | -
ATP:nicotinamide-nucleotide adenylyltransferase | ATP + Nicotinamide D-ribonucleotide ⇌ NAD+ + Diphosphate | system | 2.7.7.1, 2.7.7.18 | CCM_01141 or CCM_06858 or CCM_02189 | -
nicotinamide ribonucleotide phosphohydrolase | H2O + Nicotinamide D-ribonucleotide → Orthophosphate + Nicotinamide-beta-riboside | system | 3.1.3.5, 3.1.3.- | CCM_06504 or CCM_04317 | -
N-ribosylnicotinamide ribohydrolase | H2O + Nicotinamide-beta-riboside → D-Ribose + Nicotinamide | system | 3.2.2.1, 3.2.2.3 | CCM_09682 | -
ATP:NAD+ 2'-phosphotransferase | ATP + NAD+ ⇌ NADP+ + ADP | system | 2.7.1.23 | CCM_06179 | -
NADPH:NAD+ oxidoreductase | NAD+ + NADPH ⇌ NADH + NADP+ | system | 1.6.1.1, 1.6.1.2, 1.6.1.3 | CCM_09408 | -
succinate-semialdehyde:NAD+ oxidoreductase | H2O + NAD+ + Succinate semialdehyde ⇌ NADH + Succinate + H+ | system | 1.2.1.16, 1.2.1.24 | CCM_01801 or CCM_05410 | -
succinate-semialdehyde:NADP+ oxidoreductase | H2O + NADP+ + Succinate semialdehyde ⇌ NADPH + Succinate + H+ | system | 1.2.1.16, 1.2.1.79 | CCM_01801 or CCM_05410 | -
rxn07737 | 2,6-Dihydroxypseudooxynicotine ⇌ H2O + 2,6-Dihydroxy-N-methylmyosmine | system | - | - | -
rxn12015 | 2 Oxygen + 2 2,3,6-Trihydroxypyridine ⇌ 2 Hydrogen peroxide + Blue pigment | system | - | - | -
R11049 | H2O + 5-(N-Methyl-4,5-dihydro-1H-pyrrol-2-yl)pyridin-2-ol ⇌ 6-Hydroxypseudooxynicotine | system | 1.5.3.5, 1.5.3.6 | - | -
R11176 | H2O + N-Methylmyosmine ⇌ Pseudooxynicotine | system | 1.5.3.- | - | -
Deamido-NAD+:L-glutamine amido-ligase (AMP-forming) | H2O + ATP + L-Glutamine + Deamino-NAD+ ⇌ NAD+ + Diphosphate + AMP + L-Glutamate | system | 6.3.5.1 | CCM_04447 | -
5-phospho-alpha-D-ribose 1-diphosphate:nicotinate ligase (ADP, diphosphate-forming) | ADP + Orthophosphate + Diphosphate + Nicotinate D-ribonucleotide ⇌ H2O + ATP + H+ + 5-Phospho-alpha-D-ribose 1-diphosphate + Nicotinate | system | 6.3.4.21 | CCM_07624 | -
Nicotinate-nucleotide:pyrophosphate phosphoribosyltransferase (carboxylating) | CO2 + Diphosphate + Nicotinate D-ribonucleotide ⇌ 5-Phospho-alpha-D-ribose 1-diphosphate + Quinolinate | system | 2.4.2.19 | CCM_05219 | -
Deamino-NAD+ nucleotidohydrolase | H2O + Deamino-NAD+ ⇌ AMP + Nicotinate D-ribonucleotide | system | 3.6.1.9, 3.6.1.22 | CCM_07360 | -
ATP:nicotinamide-nucleotide adenylyltransferase | ATP + Nicotinate D-ribonucleotide ⇌ Diphosphate + Deamino-NAD+ | system | 2.7.7.1, 2.7.7.18 | CCM_01141 or CCM_06858 or CCM_02189 | -
nicotinate D-ribonucleotide phosphohydrolase | H2O + Nicotinate D-ribonucleotide → Orthophosphate + Nicotinate D-ribonucleoside | system | 3.1.3.5, 3.1.3.- | CCM_06504 or CCM_04317 | -
nicotinate D-ribonucleoside ribohydrolase | H2O + Nicotinate D-ribonucleoside → D-Ribose + Nicotinate | system | 3.2.2.3 | CCM_09682 | -

Genes: CCM_01648, CCM_04691, CCM_05249, CCM_05955, CCM_07360, CCM_06179, CCM_09408, CCM_01141, CCM_06858, CCM_02189, CCM_04447, CCM_01801, CCM_05410, CCM_09682, CCM_07624, CCM_06504, CCM_04317, CCM_05219

Subsystem: Nicotinate and nicotinamide metabolism